CG (cumbof/muODE): pyruvate fermentation to acetate II
Organism: an organism or community that the file does not name
4 reactions and 6 genes.

1. pyruvate:NAD+ 2-oxidoreductase (CoA-acetylating), EC 1.8.1.4
   Pyruvate + NAD + CoA -> CO2 + NADH + Acetyl-CoA  (cytosol)
   Genes: CP102272_1_2258 or CP102272_1_4575 or CP102272_1_4683 or CP102272_1_58

2. acetyl-CoA:phosphate acetyltransferase, EC 2.3.1.8
   Phosphate + Acetyl-CoA <-> CoA + Acetylphosphate  (cytosol)

3. ATP:acetate phosphotransferase, EC 2.7.2.1
   ATP + Acetate <-> ADP + Acetylphosphate  (cytosol)
   Genes: CP102272_1_2042 or CP102272_1_3033

4. ATP:propanoate phosphotransferase, EC 2.7.2.15, 2.7.2.1
   ATP + Propionate <-> ADP + Propionyl phosphate  (cytosol)
   Genes: CP102272_1_2042 or CP102272_1_3033